Acinetobacter_sp._ADP1_SEED_model (yw595/SEED): Streptomycin biosynthesis
Organism: Acinetobacter baylyi ADP1
5 reactions and 5 genes.
The model file names no subsystems; reactions are grouped by the subsystem or pathway that their identifiers have in BiGG, VMH, KEGG or MetaCyc, so a group may be only a fragment of its pathway.

reaction | equation | compartment | EC | gene rule | PMID
phosphoglucomutase | Glucose-1-phosphate <=> beta-D-Glucose 6-phosphate | cytosol | 5.4.2.2 | peg.19 | -
dTDP-6-deoxy-L-mannose:NADP+ 4-oxidoreductase | NADP + dTDP-rhamnose <=> NADPH + H+ + dTDP-4-oxo-L-rhamnose | cytosol | 1.1.1.133 | peg.1262 | -
dTDP-4-dehydro-6-deoxy-D-glucose 3,5-epimerase | dTDP-4-oxo-6-deoxy-D-glucose <=> dTDP-4-oxo-L-rhamnose | cytosol | 5.1.3.13 | peg.1264 | -
dTTP:alpha-D-glucose-1-phosphate thymidylyltransferase | Glucose-1-phosphate + TTP <=> PPi + dTDPglucose | cytosol | 2.7.7.33 | peg.1263 | -
dTDPglucose 4,6-hydro-lyase | dTDPglucose => H2O + dTDP-4-oxo-6-deoxy-D-glucose | cytosol | 4.2.1.46 | peg.1261 | -

Genes: peg.19, peg.1264, peg.1262, peg.1261, peg.1263